# Ribosome - Streptomyces sp. F41
KEGG pathway stfi03010
Organism: Streptomyces sp. F41 (Prokaryotes > Bacteria > Actinomycetota > Streptomyces)
Derived from the reference map by orthology, which does not show that the pathway is active here.
Only part of this genome's gene assignments is listed here.
Class: Genetic Information Processing > Translation

[Genes]
- rplK (WID27_14730): large subunit ribosomal protein L11 [K02867]
- rplN (WID27_14495): large subunit ribosomal protein L14 [K02874]
- rplP (WID27_14510): large subunit ribosomal protein L16 [K02878]
- rplR (WID27_14465): large subunit ribosomal protein L18 [K02881]
- rplW (WID27_14535): large subunit ribosomal protein L23 [K02892]
- rplX (WID27_14490): large subunit ribosomal protein L24 [K02895]
- rpmB (WID27_02590): large subunit ribosomal protein L28 [K02902]
- rpmB (WID27_09980): large subunit ribosomal protein L28 [K02902]
- rplC (WID27_14545): large subunit ribosomal protein L3 [K02906]
- rpmG (WID27_02595): large subunit ribosomal protein L33 [K02913]
- rpmG (WID27_14785): large subunit ribosomal protein L33 [K02913]
- rpmJ (WID27_14425): large subunit ribosomal protein L36 [K02919]
- rplI (WID27_18925): large subunit ribosomal protein L9 [K02939]
- rpsA (WID27_29615): small subunit ribosomal protein S1 [K02945]
- rpsL (WID27_14590): small subunit ribosomal protein S12 [K02950]
- rpsS (WID27_14525): small subunit ribosomal protein S19 [K02965]
- rpsB (WID27_09765): small subunit ribosomal protein S2 [K02967]
- rpsF (WID27_18940): small subunit ribosomal protein S6 [K02990]
- rpsG (WID27_14585): small subunit ribosomal protein S7 [K02992]
- rpsH (WID27_14475): small subunit ribosomal protein S8 [K02994]
- rpsI (WID27_14380): small subunit ribosomal protein S9 [K02996]
